Purine synthesis in Salmonella enterica subsp enterica serovar Heidelberg str 41566
Subsystem of AGORA2 Salmonella enterica subsp enterica serovar Heidelberg str 41566, a genome-scale metabolic model of Salmonella enterica subsp enterica serovar Heidelberg str 41566, version 2.01. It holds 13 reactions and 13 genes.

1. adenylsuccinate lyase, EC 4.3.2.2
   N6-(1,2-Dicarboxyethyl)-AMP <=> AMP + Fumarate  (cytosol)
   Genes: (WP_000423763.1 or SEEH1566_RS36910) or (SEEH1566_RS36910 or WP_000423763.1)
   Rhea 16856; KEGG R01083; MetaNetX MNXR95493

2. adenylosuccinate lyase, EC 4.3.2.2
   (S)-2-[5-Amino-1-(5-phospho-D-ribosyl)imidazole-4-carboxamido]succinate <=> 5-Amino-1-(5-Phospho-D-ribosyl)imidazole-4-carboxamide + Fumarate  (cytosol)
   Genes: (WP_000423763.1 or SEEH1566_RS36910) or (WP_000423763.1 or SEEH1566_RS36910)
   MetaNetX MNXR95494

3. Phosphoribosylaminoimidazolecarboxamide Formyltransferase, EC 2.1.2.3
   10-Formyltetrahydrofolate + 5-Amino-1-(5-Phospho-D-ribosyl)imidazole-4-carboxamide <=> 5-Formamido-1-(5-phospho-D-ribosyl)imidazole-4-carboxamide + 5,6,7,8-Tetrahydrofolate  (cytosol)
   Genes: 1124942.3.3463_12.peg
   Rhea 22195; KEGG R04560; MetaNetX MNXR95639

4. IMP Cyclohydrolase, EC 2.1.2.3, 3.5.4.10
   H2O + IMP <=> 5-Formamido-1-(5-phospho-D-ribosyl)imidazole-4-carboxamide  (cytosol)
   Genes: 1124942.3.3463_12.peg
   Rhea 18448; KEGG R01127; MetaNetX MNXR100783

5. Glutamine Phosphoribosyldiphosphate Amidotransferase, EC 2.4.2.14
   L-glutamine + H2O + 5-Phospho-alpha-D-ribose 1-diphosphate => L-glutamate + Diphosphate + 5-Phospho-beta-D-ribosylamine  (cytosol)
   Genes: 1124942.3.4896.peg
   Rhea 14908; KEGG R01072; MetaNetX MNXR100287

6. phosphoribosylglycinamide synthetase, EC 6.3.4.13
   ATP + Glycine + 5-Phospho-beta-D-ribosylamine => ADP + N1-(5-Phospho-D-ribosyl)glycinamide + H+ + phosphate  (cytosol)
   Genes: 1124942.3.3462.peg
   MetaNetX MNXR69784

7. phosphoribosylglycinamide formyltransferase, irreversible, EC 2.1.2.2
   10-Formyltetrahydrofolate + N1-(5-Phospho-D-ribosyl)glycinamide => N2-Formyl-N1-(5-phospho-D-ribosyl)glycinamide + H+ + 5,6,7,8-Tetrahydrofolate  (cytosol)
   Genes: 1124942.3.1567_3.peg
   MetaNetX MNXR2551

8. Phosphoribosylformylglycinamidine Synthase, EC 6.3.5.3
   ATP + N2-Formyl-N1-(5-phospho-D-ribosyl)glycinamide + L-glutamine + H2O => ADP + 2-(Formamido)-N1-(5-phospho-D-ribosyl)acetamidine + L-glutamate + H+ + phosphate  (cytosol)
   Genes: 1124942.3.1045_5_6.peg or 1124942.3.1045_5_6.peg
   MetaNetX MNXR103165

9. phosphoribosylaminoimidazole synthase, EC 6.3.3.1
   ATP + 2-(Formamido)-N1-(5-phospho-D-ribosyl)acetamidine => ADP + 5-amino-1-(5-phospho-D-ribosyl)imidazole + 2 H+ + phosphate  (cytosol)
   Genes: 1124942.3.1566_8.peg
   MetaNetX MNXR103157

10. Phosphoribosylaminoimidazole carboxylase, EC 4.1.1.21
   5-amino-1-(5-phospho-D-ribosyl)imidazole + ATP + Bicarbonate => 5-amino-1-(5-phospho-D-ribosyl)imidazole-4-carboxylate + ADP + H+ + phosphate  (cytosol)
   Genes: 1124942.3.4436_9.peg
   MetaNetX MNXR79878

11. phosphoribosylaminoimidazolesuccinocarboxamide synthase, EC 6.3.2.6
   5-amino-1-(5-phospho-D-ribosyl)imidazole-4-carboxylate + L-aspartate + ATP => (S)-2-[5-Amino-1-(5-phospho-D-ribosyl)imidazole-4-carboxamido]succinate + ADP + H+ + phosphate  (cytosol)
   Genes: 1124942.3.1553_10.peg
   MetaNetX MNXR103158

12. GAR transformylase-T, EC 2.1.2.-
   ATP + Formate + N1-(5-Phospho-D-ribosyl)glycinamide => ADP + N2-Formyl-N1-(5-phospho-D-ribosyl)glycinamide + H+ + phosphate  (cytosol)
   Genes: WP_000173431.1 or SEEH1566_RS28200
   MetaNetX MNXR2552

13. Insosine Kinase, EC 2.7.1.73
   ATP + Inosine => ADP + H+ + IMP  (cytosol)
   Genes: SEEH1566_RS31975
   Rhea 21143; KEGG R01131; MetaNetX MNXR100845

Genes: WP_000423763.1, SEEH1566_RS36910, 1124942.3.3463_12.peg, 1124942.3.4436_9.peg, 1124942.3.1567_3.peg, WP_000173431.1, SEEH1566_RS28200, 1124942.3.4896.peg, SEEH1566_RS31975, 1124942.3.3462.peg, 1124942.3.1566_8.peg, 1124942.3.1553_10.peg, 1124942.3.1045_5_6.peg